Path2Models BMID000000142366: One carbon pool by folate
Organism: Vibrio cholerae LMA3984-4
25 reactions and 16 genes.
The model assigns no subsystems; reactions are grouped by the KEGG pathway of their KEGG reaction, so a group may be only a fragment of its pathway. Arrows are two-way because the pipeline did not curate directions.

- (6R)-5,10-methylenetetrahydrofolate + dUMP <=> dTMP + dihydrofolate(2-) in the intracellular. 5,10-Methylenetetrahydrofolate:dUMP C-methyltransferase (EC 2.1.1.45), encoded by VCLMA_A0597.
- H(+) + NADH(2-) + dihydrofolate(2-) <=> (6S)-5,6,7,8-tetrahydrofolate + NAD(+) in the intracellular. 5,6,7,8-tetrahydrofolate:NAD+ oxidoreductase (EC 1.5.1.3), encoded by VCLMA_A0398.
- H(+) + NADH(2-) + folate <=> dihydrofolate(2-) + NAD(+) in the intracellular. dihydrofolate:NAD+ oxidoreductase (EC 1.5.1.3), encoded by VCLMA_A0398.
- H(+) + dihydrofolate(2-) + NADPH <=> NADP(+) + (6S)-5,6,7,8-tetrahydrofolate in the intracellular. 5,6,7,8-tetrahydrofolate:NADP+ oxidoreductase (EC 1.5.1.3), encoded by VCLMA_A0398.
- H(+) + NADPH + folate <=> dihydrofolate(2-) + NADP(+) in the intracellular. dihydrofolate:NADP+ oxidoreductase (EC 1.5.1.3), encoded by VCLMA_A0398.
- H(+) + (6R)-5,10-methylenetetrahydrofolate + NADPH <=> 5-methyltetrahydrofolate(2-) + NADP(+) in the intracellular. 5-methyltetrahydrofolate:NADP+ oxidoreductase (EC 1.5.1.20, 1.7.99.5), encoded by VCLMA_A2376.
- L-methionine zwitterion + (6S)-5,6,7,8-tetrahydrofolate <=> homocysteine zwitterion + 5-methyltetrahydrofolate(2-) in the intracellular. 5-Methyltetrahydrofolate:L-homocysteine S-methyltransferase (EC 2.1.1.13, 2.1.1.14), encoded by VCLMA_A0348 or VCLMA_A1492.
- H(+) + NADH(2-) + (6R)-5,10-methylenetetrahydrofolate <=> 5-methyltetrahydrofolate(2-) + NAD(+) in the intracellular. 5-methyltetrahydrofolate:NAD+ oxidoreductase (EC 1.5.1.20), encoded by VCLMA_A2376.
- 2 H(+) + 2 reduced ferredoxin + (6R)-5,10-methylenetetrahydrofolate <=> 2 oxidized ferredoxin + 5-methyltetrahydrofolate(2-) in the intracellular. 5-methyltetrahydrofolate:ferredoxin oxidoreductase (EC 1.5.7.1), encoded by VCLMA_A2376.
- 2 H(+) + 2 NADH(2-) + folate <=> (6S)-5,6,7,8-tetrahydrofolate + 2 NAD(+) in the intracellular. 5,6,7,8-tetrahydrofolate:NAD+ oxidoreductase (EC 1.5.1.3), encoded by VCLMA_A0398.
- (6R)-5,10-methylenetetrahydrofolate + NAD(+) <=> NADH(2-) + (6R)-5,10-methenyltetrahydrofolate in the intracellular. 5,10-methylenetetrahydrofolate:NAD+ oxidoreductase (EC 1.5.1.15, 1.5.1.5), encoded by VCLMA_A1687.
- H2O + N(1)-(5-phospho-D-ribosyl)glycinamide(1-) + (6R)-5,10-methenyltetrahydrofolate <=> 2 H(+) + N(2)-formyl-N(1)-(5-phospho-D-ribosyl)glycinamide(2-) + (6S)-5,6,7,8-tetrahydrofolate in the intracellular. R04326 (EC 2.1.2.2), encoded by VCLMA_A1075 or VCLMA_A1952.
- H(+) + N(2)-formyl-N(1)-(5-phospho-D-ribosyl)glycinamide(2-) + (6S)-5,6,7,8-tetrahydrofolate <=> 10-formyltetrahydrofolate(2-) + N(1)-(5-phospho-D-ribosyl)glycinamide(1-) in the intracellular. 10-Formyltetrahydrofolate:5'-phosphoribosylglycinamide formyltransferase (EC 2.1.2.2), encoded by VCLMA_A1075 or VCLMA_A1952 or VCLMA_A0241 or VCLMA_B0407.
- 10-formyltetrahydrofolate(2-) + 5-amino-1-(5-phospho-D-ribosyl)imidazole-4-carboxamide(2-) <=> 5-formamido-1-(5-phospho-D-ribosyl)imidazole-4-carboxamide(2-) + (6S)-5,6,7,8-tetrahydrofolate in the intracellular. 10-Formyltetrahydrofolate:5'-phosphoribosyl-5-amino-4-imidazolecarboxamide formyltransferase (EC 2.1.2.3), encoded by VCLMA_A0241 or VCLMA_A1075 or VCLMA_A1952 or VCLMA_B0407.
- (6R)-5,10-methylenetetrahydrofolate + H2O + glycine <=> L-serine + (6S)-5,6,7,8-tetrahydrofolate in the intracellular. 5,10-Methylenetetrahydrofolate:glycine hydroxymethyltransferase (EC 2.1.2.1), encoded by VCLMA_A0803 or VCLMA_B0247.
- H2O + 10-formyltetrahydrofolate(2-) <=> H(+) + formate + (6S)-5,6,7,8-tetrahydrofolate in the intracellular. 10-Formyltetrahydrofolate amidohydrolase (EC 3.5.1.10), encoded by VCLMA_A1732.
- ATP + formate + (6S)-5,6,7,8-tetrahydrofolate <=> 10-formyltetrahydrofolate(2-) + ADP + phosphate in the intracellular. Formate:tetrahydrofolate ligase (ADP-forming) (EC 3.5.4.9, 6.3.4.3), encoded by VCLMA_B0407 or VCLMA_A0241 or VCLMA_A1075 or VCLMA_A1952.
- H2O + (6R)-5,10-methenyltetrahydrofolate <=> H(+) + 10-formyltetrahydrofolate(2-) in the intracellular. 5,10-Methenyltetrahydrofolate 5-hydrolase (decyclizing) (EC 3.5.4.9, 6.3.4.3), encoded by VCLMA_A1687.
- (6S)-5,6,7,8-tetrahydrofolate + N-formylmethionyl-tRNA(fMet) <=> 10-formyltetrahydrofolate(2-) + Met-tRNA(Met) in the intracellular. 10-Formyltetrahydrofolate:L-methionyl-tRNA N-formyltransferase (EC 2.1.2.9), encoded by VCLMA_A0043.
- 2 H(+) + 2 NADPH + folate <=> 2 NADP(+) + (6S)-5,6,7,8-tetrahydrofolate in the intracellular. 5,6,7,8-tetrahydrofolate:NADP+ oxidoreductase (EC 1.5.1.3), encoded by VCLMA_A0398.
- (6R)-5,10-methylenetetrahydrofolate + NADP(+) <=> (6R)-5,10-methenyltetrahydrofolate + NADPH in the intracellular. 5,10-methylenetetrahydrofolate:NADP+ oxidoreductase (EC 1.5.1.5), encoded by VCLMA_A1687.
- H(+) + ATP + 5-Formyltetrahydrofolate <=> H(+) + (6R)-5,10-methenyltetrahydrofolate + ADP + phosphate in the intracellular. 5-Formyltetrahydrofolate cyclo-ligase (ADP-forming) (EC 6.3.3.2), encoded by VCLMA_A2181.
- L-glutamate + 5-formimidoyltetrahydrofolate(2-) <=> N-formimidoyl-L-glutamate(1-) + (6S)-5,6,7,8-tetrahydrofolate in the intracellular. 5-Formiminotetrahydrofolate:L-glutamate N-formiminotransferase (EC 2.1.2.5, 4.3.1.4), encoded by VCLMA_A1055.
- D-alanine zwitterion + (6R)-5,10-methylenetetrahydrofolate + H2O <=> 2-methylserine zwitterion + (6S)-5,6,7,8-tetrahydrofolate in the intracellular. 5,10-Methylenetetrahydrofolate:D-alanine 2-hydroxymethyltransferase (EC 2.1.2.7), encoded by VCLMA_A0803 or VCLMA_B0247.
- NH4(+) + dihydrolipoylprotein + (6R)-5,10-methylenetetrahydrofolate <=> (6S)-5,6,7,8-tetrahydrofolate + S(8)-aminomethyldihydrolipoylprotein in the intracellular. S-aminomethyldihydrolipoylprotein:(6S)-tetrahydrofolate aminomethyltransferase (ammonia-forming) (EC 2.1.2.10), encoded by VCLMA_A0803 or VCLMA_B0247.

Genes: VCLMA_A1075, VCLMA_A1952, VCLMA_A0241, VCLMA_B0407, VCLMA_A0597, VCLMA_A0803, VCLMA_B0247, VCLMA_A0348, VCLMA_A1492, VCLMA_A1732, VCLMA_A0398, VCLMA_A2376, VCLMA_A1687, VCLMA_A2181, VCLMA_A0043, VCLMA_A1055